A KEGG organism pathway
Organism: Pantoea phytostimulans (Prokaryotes > Bacteria > Enterobacteria > Pantoea)
Projected from a reference pathway through KEGG orthologs, so not all of it need apply to this organism.
Only part of this genome's gene assignments is listed here. (part 1 of 7)

## Reaction sequence 1 (genes listed for only part of it)
(1) Acetyl-[acyl-carrier protein] + Malonyl-[acyl-carrier protein] <=> Acetoacetyl-[acp]. Reaction R04355.
(2) Acetoacetyl-[acp] <=> (3R)-3-Hydroxybutanoyl-[acyl-carrier protein]. (3R)-3-Hydroxybutanoyl-[acyl-carrier protein] + NADP+ <=> Acetoacetyl-[acp] + NADPH + H+ (R04533, EC 1.1.1.100). Catalysed by 3-oxoacyl-[acyl-carrier protein] reductase: ACF2G4_03075.
(3) (3R)-3-Hydroxybutanoyl-[acyl-carrier protein] <=> But-2-enoyl-[acyl-carrier protein]. (3R)-3-Hydroxybutanoyl-[acyl-carrier protein] <=> But-2-enoyl-[acyl-carrier protein] + H2O (R04428, EC 4.2.1.59). Catalysed by 3-hydroxyacyl-[acyl-carrier protein] dehydratase / trans-2-decenoyl-[acyl-carrier protein] isomerase: fabA (ACF2G4_02710); 3-hydroxyacyl-[acyl-carrier-protein] dehydratase: fabZ (ACF2G4_18200).
(4) But-2-enoyl-[acyl-carrier protein] <=> Butyryl-[acp]. Butyryl-[acp] + NAD+ <=> But-2-enoyl-[acyl-carrier protein] + NADH + H+ (R04429, EC 1.3.1.9). Catalysed by enoyl-[acyl-carrier protein] reductase I: fabI (ACF2G4_05750). Alternatively: Butyryl-[acp] + NADP+ <=> But-2-enoyl-[acyl-carrier protein] + NADPH + H+ (R04430, EC 1.3.1.10). Catalysed by enoyl-[acyl-carrier protein] reductase I: fabI.
(5) Butyryl-[acp] + Malonyl-[acyl-carrier protein] <=> 3-Oxohexanoyl-[acp]. Reaction R04952.
(6) 3-Oxohexanoyl-[acp] <=> (3R)-3-Hydroxyhexanoyl-[acyl-carrier protein]. (3R)-3-Hydroxyhexanoyl-[acyl-carrier protein] + NADP+ <=> 3-Oxohexanoyl-[acp] + NADPH + H+ (R04953, EC 1.1.1.100). Catalysed by 3-oxoacyl-[acyl-carrier protein] reductase: ACF2G4_03075.
(7) (3R)-3-Hydroxyhexanoyl-[acyl-carrier protein] <=> trans-Hex-2-enoyl-[acp]. (3R)-3-Hydroxyhexanoyl-[acyl-carrier protein] <=> trans-Hex-2-enoyl-[acp] + H2O (R04954, EC 4.2.1.59). Catalysed by 3-hydroxyacyl-[acyl-carrier protein] dehydratase / trans-2-decenoyl-[acyl-carrier protein] isomerase: fabA; 3-hydroxyacyl-[acyl-carrier-protein] dehydratase: fabZ.
(8) trans-Hex-2-enoyl-[acp] <=> Hexanoyl-[acp]. Hexanoyl-[acp] + NAD+ <=> trans-Hex-2-enoyl-[acp] + NADH + H+ (R04955, EC 1.3.1.9). Catalysed by enoyl-[acyl-carrier protein] reductase I: fabI. Alternatively: Hexanoyl-[acp] + NADP+ <=> trans-Hex-2-enoyl-[acp] + NADPH + H+ (R04956, EC 1.3.1.10). Catalysed by enoyl-[acyl-carrier protein] reductase I: fabI.
(9) Hexanoyl-[acp] + Malonyl-[acyl-carrier protein] <=> 3-Oxooctanoyl-[acp]. Reaction R04957.
(10) 3-Oxooctanoyl-[acp] <=> (3R)-3-Hydroxyoctanoyl-[acyl-carrier protein]. (3R)-3-Hydroxyoctanoyl-[acyl-carrier protein] + NADP+ <=> 3-Oxooctanoyl-[acp] + NADPH + H+ (R04536, EC 1.1.1.100). Catalysed by 3-oxoacyl-[acyl-carrier protein] reductase: ACF2G4_03075.
(11) (3R)-3-Hydroxyoctanoyl-[acyl-carrier protein] <=> trans-Oct-2-enoyl-[acp]. (3R)-3-Hydroxyoctanoyl-[acyl-carrier protein] <=> trans-Oct-2-enoyl-[acp] + H2O (R04537, EC 4.2.1.59). Catalysed by 3-hydroxyacyl-[acyl-carrier protein] dehydratase / trans-2-decenoyl-[acyl-carrier protein] isomerase: fabA; 3-hydroxyacyl-[acyl-carrier-protein] dehydratase: fabZ.
(12) trans-Oct-2-enoyl-[acp] <=> Octanoyl-[acp]. Octanoyl-[acp] + NAD+ <=> trans-Oct-2-enoyl-[acp] + NADH + H+ (R04958, EC 1.3.1.9). Catalysed by enoyl-[acyl-carrier protein] reductase I: fabI. Alternatively: Octanoyl-[acp] + NADP+ <=> trans-Oct-2-enoyl-[acp] + NADPH + H+ (R04959, EC 1.3.1.10). Catalysed by enoyl-[acyl-carrier protein] reductase I: fabI.
(13) Octanoyl-[acp] + Malonyl-[acyl-carrier protein] <=> 3-Oxodecanoyl-[acp]. Reaction R04960.
(14) 3-Oxodecanoyl-[acp] <=> (3R)-3-Hydroxydecanoyl-[acyl-carrier protein]. (3R)-3-Hydroxydecanoyl-[acyl-carrier protein] + NADP+ <=> 3-Oxodecanoyl-[acp] + NADPH (R04534, EC 1.1.1.100). Catalysed by 3-oxoacyl-[acyl-carrier protein] reductase: ACF2G4_03075.
(15) (3R)-3-Hydroxydecanoyl-[acyl-carrier protein] <=> trans-Dec-2-enoyl-[acp]. (3R)-3-Hydroxydecanoyl-[acyl-carrier protein] <=> trans-Dec-2-enoyl-[acp] + H2O (R04535, EC 4.2.1.59). Catalysed by 3-hydroxyacyl-[acyl-carrier protein] dehydratase / trans-2-decenoyl-[acyl-carrier protein] isomerase: fabA; 3-hydroxyacyl-[acyl-carrier-protein] dehydratase: fabZ.
(16) trans-Dec-2-enoyl-[acp] <=> Decanoyl-[acp]. Decanoyl-[acp] + NAD+ <=> trans-Dec-2-enoyl-[acp] + NADH + H+ (R04961, EC 1.3.1.9). Catalysed by enoyl-[acyl-carrier protein] reductase I: fabI. Alternatively: Decanoyl-[acp] + NADP+ <=> trans-Dec-2-enoyl-[acp] + NADPH + H+ (R04962, EC 1.3.1.10). Catalysed by enoyl-[acyl-carrier protein] reductase I: fabI.
(17) Decanoyl-[acp] + Malonyl-[acyl-carrier protein] <=> 3-Oxododecanoyl-[acp]. Reaction R04963.
(18) 3-Oxododecanoyl-[acp] <=> (3R)-3-Hydroxydodecanoyl-[acyl-carrier protein]. (3R)-3-Hydroxydodecanoyl-[acyl-carrier protein] + NADP+ <=> 3-Oxododecanoyl-[acp] + NADPH + H+ (R04964, EC 1.1.1.100). Catalysed by 3-oxoacyl-[acyl-carrier protein] reductase: ACF2G4_03075.
(19) (3R)-3-Hydroxydodecanoyl-[acyl-carrier protein] <=> trans-Dodec-2-enoyl-[acp]. (3R)-3-Hydroxydodecanoyl-[acyl-carrier protein] <=> trans-Dodec-2-enoyl-[acp] + H2O (R04965, EC 4.2.1.59). Catalysed by 3-hydroxyacyl-[acyl-carrier protein] dehydratase / trans-2-decenoyl-[acyl-carrier protein] isomerase: fabA; 3-hydroxyacyl-[acyl-carrier-protein] dehydratase: fabZ.
(20) trans-Dodec-2-enoyl-[acp] <=> Dodecanoyl-[acyl-carrier protein]. Dodecanoyl-[acyl-carrier protein] + NAD+ <=> trans-Dodec-2-enoyl-[acp] + NADH + H+ (R04724, EC 1.3.1.9). Catalysed by enoyl-[acyl-carrier protein] reductase I: fabI. Alternatively: Dodecanoyl-[acyl-carrier protein] + NADP+ <=> trans-Dodec-2-enoyl-[acp] + NADPH + H+ (R04725, EC 1.3.1.10). Catalysed by enoyl-[acyl-carrier protein] reductase I: fabI.
(21) Dodecanoyl-[acyl-carrier protein] + Malonyl-[acyl-carrier protein] <=> 3-Oxotetradecanoyl-[acp]. Reaction R04726.
(22) 3-Oxotetradecanoyl-[acp] <=> (3R)-3-Hydroxytetradecanoyl-[acyl-carrier protein]. (3R)-3-Hydroxytetradecanoyl-[acyl-carrier protein] + NADP+ <=> 3-Oxotetradecanoyl-[acp] + NADPH + H+ (R04566, EC 1.1.1.100). Catalysed by 3-oxoacyl-[acyl-carrier protein] reductase: ACF2G4_03075.
(23) (3R)-3-Hydroxytetradecanoyl-[acyl-carrier protein] <=> trans-Tetradec-2-enoyl-[acp]. (3R)-3-Hydroxytetradecanoyl-[acyl-carrier protein] <=> trans-Tetradec-2-enoyl-[acp] + H2O (R04568, EC 4.2.1.59). Catalysed by 3-hydroxyacyl-[acyl-carrier protein] dehydratase / trans-2-decenoyl-[acyl-carrier protein] isomerase: fabA; 3-hydroxyacyl-[acyl-carrier-protein] dehydratase: fabZ.
(24) trans-Tetradec-2-enoyl-[acp] <=> Tetradecanoyl-[acp]. Tetradecanoyl-[acp] + NAD+ <=> trans-Tetradec-2-enoyl-[acp] + NADH + H+ (R04966, EC 1.3.1.9). Catalysed by enoyl-[acyl-carrier protein] reductase I: fabI. Alternatively: Tetradecanoyl-[acp] + NADP+ <=> trans-Tetradec-2-enoyl-[acp] + NADPH + H+ (R04967, EC 1.3.1.10). Catalysed by enoyl-[acyl-carrier protein] reductase I: fabI.
(25) Tetradecanoyl-[acp] + Malonyl-[acyl-carrier protein] <=> 3-Oxohexadecanoyl-[acp]. Reaction R04968.
(26) 3-Oxohexadecanoyl-[acp] <=> (3R)-3-Hydroxypalmitoyl-[acyl-carrier protein]. (3R)-3-Hydroxypalmitoyl-[acyl-carrier protein] + NADP+ <=> 3-Oxohexadecanoyl-[acp] + NADPH + H+ (R04543, EC 1.1.1.100). Catalysed by 3-oxoacyl-[acyl-carrier protein] reductase: ACF2G4_03075.
(27) (3R)-3-Hydroxypalmitoyl-[acyl-carrier protein] <=> trans-Hexadec-2-enoyl-[acp]. (3R)-3-Hydroxypalmitoyl-[acyl-carrier protein] <=> trans-Hexadec-2-enoyl-[acp] + H2O (R04544, EC 4.2.1.59). Catalysed by 3-hydroxyacyl-[acyl-carrier protein] dehydratase / trans-2-decenoyl-[acyl-carrier protein] isomerase: fabA; 3-hydroxyacyl-[acyl-carrier-protein] dehydratase: fabZ.
(28) trans-Hexadec-2-enoyl-[acp] <=> Hexadecanoyl-[acp]. Hexadecanoyl-[acp] + NAD+ <=> trans-Hexadec-2-enoyl-[acp] + NADH + H+ (R04969, EC 1.3.1.9). Catalysed by enoyl-[acyl-carrier protein] reductase I: fabI. Alternatively: Hexadecanoyl-[acp] + NADP+ <=> trans-Hexadec-2-enoyl-[acp] + NADPH + H+ (R04970, EC 1.3.1.10). Catalysed by enoyl-[acyl-carrier protein] reductase I: fabI.

## Reaction sequence 2 (genes listed for only part of it)
(1) Palmitoyl-CoA <=> trans-Hexadec-2-enoyl-CoA. Palmitoyl-CoA + FAD <=> trans-Hexadec-2-enoyl-CoA + FADH2 (R01279, EC 1.3.99.-). Catalysed by acyl-CoA dehydrogenase: fadE (ACF2G4_00030).
(2) trans-Hexadec-2-enoyl-CoA <=> (S)-3-Hydroxyhexadecanoyl-CoA. (S)-3-Hydroxyhexadecanoyl-CoA <=> trans-Hexadec-2-enoyl-CoA + H2O (R04738, EC 4.2.1.17). Catalysed by 3-hydroxyacyl-CoA dehydrogenase / enoyl-CoA hydratase / 3-hydroxybutyryl-CoA epimerase: fadJ (ACF2G4_08785); 3-hydroxyacyl-CoA dehydrogenase / enoyl-CoA hydratase / 3-hydroxybutyryl-CoA epimerase / enoyl-CoA isomerase: fadB (ACF2G4_15500).
(3) (S)-3-Hydroxyhexadecanoyl-CoA <=> 3-Oxopalmitoyl-CoA. (S)-3-Hydroxyhexadecanoyl-CoA + NAD+ <=> 3-Oxopalmitoyl-CoA + NADH + H+ (R04737, EC 1.1.1.35). Catalysed by 3-hydroxyacyl-CoA dehydrogenase / enoyl-CoA hydratase / 3-hydroxybutyryl-CoA epimerase: fadJ; 3-hydroxyacyl-CoA dehydrogenase / enoyl-CoA hydratase / 3-hydroxybutyryl-CoA epimerase / enoyl-CoA isomerase: fadB.
(4) 3-Oxopalmitoyl-CoA <=> Tetradecanoyl-CoA + Acetyl-CoA. Tetradecanoyl-CoA + Acetyl-CoA <=> CoA + 3-Oxopalmitoyl-CoA (R03991, EC 2.3.1.16). Catalysed by acetyl-CoA acyltransferase: fadI (ACF2G4_08790), fadA (ACF2G4_15495).
(5) Tetradecanoyl-CoA <=> trans-Tetradec-2-enoyl-CoA. Tetradecanoyl-CoA + FAD <=> trans-Tetradec-2-enoyl-CoA + FADH2 (R03990, EC 1.3.99.-). Catalysed by acyl-CoA dehydrogenase: fadE.
(6) trans-Tetradec-2-enoyl-CoA <=> (S)-3-Hydroxytetradecanoyl-CoA. (S)-3-Hydroxytetradecanoyl-CoA <=> trans-Tetradec-2-enoyl-CoA + H2O (R04740, EC 4.2.1.17). Catalysed by 3-hydroxyacyl-CoA dehydrogenase / enoyl-CoA hydratase / 3-hydroxybutyryl-CoA epimerase: fadJ; 3-hydroxyacyl-CoA dehydrogenase / enoyl-CoA hydratase / 3-hydroxybutyryl-CoA epimerase / enoyl-CoA isomerase: fadB.
(7) (S)-3-Hydroxytetradecanoyl-CoA <=> 3-Oxotetradecanoyl-CoA. (S)-3-Hydroxytetradecanoyl-CoA + NAD+ <=> 3-Oxotetradecanoyl-CoA + NADH (R04739, EC 1.1.1.35). Catalysed by 3-hydroxyacyl-CoA dehydrogenase / enoyl-CoA hydratase / 3-hydroxybutyryl-CoA epimerase: fadJ; 3-hydroxyacyl-CoA dehydrogenase / enoyl-CoA hydratase / 3-hydroxybutyryl-CoA epimerase / enoyl-CoA isomerase: fadB.
(8) 3-Oxotetradecanoyl-CoA <=> Lauroyl-CoA + Acetyl-CoA. Lauroyl-CoA + Acetyl-CoA <=> CoA + 3-Oxotetradecanoyl-CoA (R03858, EC 2.3.1.16). Catalysed by acetyl-CoA acyltransferase: fadI, fadA.
(9) Lauroyl-CoA <=> 2-trans-Dodecenoyl-CoA. Lauroyl-CoA + FAD <=> 2-trans-Dodecenoyl-CoA + FADH2 (R03857, EC 1.3.99.-). Catalysed by acyl-CoA dehydrogenase: fadE.
(10) 2-trans-Dodecenoyl-CoA <=> (S)-3-Hydroxydodecanoyl-CoA. (S)-3-Hydroxydodecanoyl-CoA <=> 2-trans-Dodecenoyl-CoA + H2O (R04170, EC 4.2.1.17). Catalysed by 3-hydroxyacyl-CoA dehydrogenase / enoyl-CoA hydratase / 3-hydroxybutyryl-CoA epimerase: fadJ; 3-hydroxyacyl-CoA dehydrogenase / enoyl-CoA hydratase / 3-hydroxybutyryl-CoA epimerase / enoyl-CoA isomerase: fadB.
(11) (S)-3-Hydroxydodecanoyl-CoA <=> 3-Oxododecanoyl-CoA. (S)-3-Hydroxydodecanoyl-CoA + NAD+ <=> 3-Oxododecanoyl-CoA + NADH + H+ (R04741, EC 1.1.1.35). Catalysed by 3-hydroxyacyl-CoA dehydrogenase / enoyl-CoA hydratase / 3-hydroxybutyryl-CoA epimerase: fadJ; 3-hydroxyacyl-CoA dehydrogenase / enoyl-CoA hydratase / 3-hydroxybutyryl-CoA epimerase / enoyl-CoA isomerase: fadB.
(12) 3-Oxododecanoyl-CoA <=> Decanoyl-CoA + Acetyl-CoA. Decanoyl-CoA + Acetyl-CoA <=> CoA + 3-Oxododecanoyl-CoA (R04742, EC 2.3.1.16). Catalysed by acetyl-CoA acyltransferase: fadI, fadA.
(13) Decanoyl-CoA <=> trans-Dec-2-enoyl-CoA. Decanoyl-CoA + FAD <=> trans-Dec-2-enoyl-CoA + FADH2 (R04754, EC 1.3.99.-). Catalysed by acyl-CoA dehydrogenase: fadE.
(14) trans-Dec-2-enoyl-CoA <=> (S)-Hydroxydecanoyl-CoA. (S)-Hydroxydecanoyl-CoA <=> trans-Dec-2-enoyl-CoA + H2O (R04744, EC 4.2.1.17). Catalysed by 3-hydroxyacyl-CoA dehydrogenase / enoyl-CoA hydratase / 3-hydroxybutyryl-CoA epimerase: fadJ; 3-hydroxyacyl-CoA dehydrogenase / enoyl-CoA hydratase / 3-hydroxybutyryl-CoA epimerase / enoyl-CoA isomerase: fadB.
(15) (S)-Hydroxydecanoyl-CoA <=> 3-Oxodecanoyl-CoA. Reaction R04743.
(16) 3-Oxodecanoyl-CoA <=> Octanoyl-CoA + Acetyl-CoA. Octanoyl-CoA + Acetyl-CoA <=> CoA + 3-Oxodecanoyl-CoA (R03778, EC 2.3.1.16). Catalysed by acetyl-CoA acyltransferase: fadI, fadA.
(17) Octanoyl-CoA <=> trans-Oct-2-enoyl-CoA. Octanoyl-CoA + FAD <=> trans-Oct-2-enoyl-CoA + FADH2 (R03777, EC 1.3.99.-). Catalysed by acyl-CoA dehydrogenase: fadE.
(18) trans-Oct-2-enoyl-CoA <=> (S)-3-Hydroxyoctanoyl-CoA. (S)-3-Hydroxyoctanoyl-CoA <=> trans-Oct-2-enoyl-CoA + H2O (R04746, EC 4.2.1.17). Catalysed by 3-hydroxyacyl-CoA dehydrogenase / enoyl-CoA hydratase / 3-hydroxybutyryl-CoA epimerase: fadJ; 3-hydroxyacyl-CoA dehydrogenase / enoyl-CoA hydratase / 3-hydroxybutyryl-CoA epimerase / enoyl-CoA isomerase: fadB.
(19) (S)-3-Hydroxyoctanoyl-CoA <=> 3-Oxooctanoyl-CoA. (S)-3-Hydroxyoctanoyl-CoA + NAD+ <=> 3-Oxooctanoyl-CoA + NADH + H+ (R04745, EC 1.1.1.35). Catalysed by 3-hydroxyacyl-CoA dehydrogenase / enoyl-CoA hydratase / 3-hydroxybutyryl-CoA epimerase: fadJ; 3-hydroxyacyl-CoA dehydrogenase / enoyl-CoA hydratase / 3-hydroxybutyryl-CoA epimerase / enoyl-CoA isomerase: fadB.
(20) 3-Oxooctanoyl-CoA <=> Hexanoyl-CoA + Acetyl-CoA. Hexanoyl-CoA + Acetyl-CoA <=> CoA + 3-Oxooctanoyl-CoA (R04747, EC 2.3.1.16). Catalysed by acetyl-CoA acyltransferase: fadI, fadA.
(21) Hexanoyl-CoA <=> trans-Hex-2-enoyl-CoA. Hexanoyl-CoA + FAD <=> trans-Hex-2-enoyl-CoA + FADH2 (R04751, EC 1.3.99.-). Catalysed by acyl-CoA dehydrogenase: fadE.
(22) trans-Hex-2-enoyl-CoA <=> (S)-Hydroxyhexanoyl-CoA. (S)-Hydroxyhexanoyl-CoA <=> trans-Hex-2-enoyl-CoA + H2O (R04749, EC 4.2.1.17). Catalysed by 3-hydroxyacyl-CoA dehydrogenase / enoyl-CoA hydratase / 3-hydroxybutyryl-CoA epimerase: fadJ; 3-hydroxyacyl-CoA dehydrogenase / enoyl-CoA hydratase / 3-hydroxybutyryl-CoA epimerase / enoyl-CoA isomerase: fadB.
(23) (S)-Hydroxyhexanoyl-CoA <=> 3-Oxohexanoyl-CoA. (S)-Hydroxyhexanoyl-CoA + NAD+ <=> 3-Oxohexanoyl-CoA + NADH + H+ (R04748, EC 1.1.1.35). Catalysed by 3-hydroxyacyl-CoA dehydrogenase / enoyl-CoA hydratase / 3-hydroxybutyryl-CoA epimerase: fadJ; 3-hydroxyacyl-CoA dehydrogenase / enoyl-CoA hydratase / 3-hydroxybutyryl-CoA epimerase / enoyl-CoA isomerase: fadB.
(24) 3-Oxohexanoyl-CoA <=> Butanoyl-CoA + Acetyl-CoA. Acetyl-CoA + Butanoyl-CoA <=> CoA + 3-Oxohexanoyl-CoA (R01177, EC 2.3.1.16). Catalysed by acetyl-CoA acyltransferase: fadI, fadA.
(25) Butanoyl-CoA <=> Crotonoyl-CoA. Butanoyl-CoA + FAD <=> FADH2 + Crotonoyl-CoA (R01175, EC 1.3.99.-). Catalysed by acyl-CoA dehydrogenase: fadE.
(26) Crotonoyl-CoA <=> (S)-3-Hydroxybutanoyl-CoA. (S)-3-Hydroxybutanoyl-CoA <=> Crotonoyl-CoA + H2O (R03026, EC 4.2.1.17). Catalysed by 3-hydroxyacyl-CoA dehydrogenase / enoyl-CoA hydratase / 3-hydroxybutyryl-CoA epimerase: fadJ; 3-hydroxyacyl-CoA dehydrogenase / enoyl-CoA hydratase / 3-hydroxybutyryl-CoA epimerase / enoyl-CoA isomerase: fadB.
(27) (S)-3-Hydroxybutanoyl-CoA <=> Acetoacetyl-CoA. (S)-3-Hydroxybutanoyl-CoA + NAD+ <=> Acetoacetyl-CoA + NADH + H+ (R01975, EC 1.1.1.35). Catalysed by 3-hydroxyacyl-CoA dehydrogenase / enoyl-CoA hydratase / 3-hydroxybutyryl-CoA epimerase: fadJ; 3-hydroxyacyl-CoA dehydrogenase / enoyl-CoA hydratase / 3-hydroxybutyryl-CoA epimerase / enoyl-CoA isomerase: fadB.
(28) Acetoacetyl-CoA <=> Acetyl-CoA. 2 Acetyl-CoA <=> CoA + Acetoacetyl-CoA (R00238, EC 2.3.1.16). Catalysed by acetyl-CoA acyltransferase: fadI, fadA.

## Reaction sequence 3 (genes listed for only part of it)
(1) GTP <=> Formamidopyrimidine nucleoside triphosphate. GTP + H2O <=> Formamidopyrimidine nucleoside triphosphate (R00428, EC 3.5.4.16). Catalysed by GTP cyclohydrolase IA: folE (ACF2G4_08150).
(2) Formamidopyrimidine nucleoside triphosphate <=> 2,5-Diaminopyrimidine nucleoside triphosphate. Formamidopyrimidine nucleoside triphosphate + H2O <=> 2,5-Diaminopyrimidine nucleoside triphosphate + Formate (R05046, EC 3.5.4.16). Catalysed by GTP cyclohydrolase IA: folE.
(3) 2,5-Diaminopyrimidine nucleoside triphosphate <=> 2,5-Diamino-6-(5'-triphosphoryl-3',4'-trihydroxy-2'-oxopentyl)-amino-4-oxopyrimidine (R05048, EC 3.5.4.16). Catalysed by GTP cyclohydrolase IA: folE.
(4) 2,5-Diamino-6-(5'-triphosphoryl-3',4'-trihydroxy-2'-oxopentyl)-amino-4-oxopyrimidine <=> 7,8-Dihydroneopterin 3'-triphosphate. 7,8-Dihydroneopterin 3'-triphosphate + H2O <=> 2,5-Diamino-6-(5'-triphosphoryl-3',4'-trihydroxy-2'-oxopentyl)-amino-4-oxopyrimidine (R04639, EC 3.5.4.16). Catalysed by GTP cyclohydrolase IA: folE.
(5) 7,8-Dihydroneopterin 3'-triphosphate <=> Dihydroneopterin phosphate. 7,8-Dihydroneopterin 3'-triphosphate + H2O <=> Dihydroneopterin phosphate + Diphosphate (R04638, EC 3.6.1.67). Catalysed by dihydroneopterin triphosphate diphosphatase: nudB (ACF2G4_06670).
(6) Dihydroneopterin phosphate <=> 7,8-Dihydroneopterin. Reaction R04621.
* Alternative to steps 5-6: 7,8-Dihydroneopterin 3'-triphosphate <=> 7,8-Dihydroneopterin. 7,8-Dihydroneopterin 3'-triphosphate + 3 H2O <=> 7,8-Dihydroneopterin + 3 Orthophosphate (R04620, EC 3.1.3.1). Catalysed by alkaline phosphatase: phoA (ACF2G4_06855).
(7) 7,8-Dihydroneopterin <=> 6-(Hydroxymethyl)-7,8-dihydropterin. 7,8-Dihydroneopterin <=> Glycolaldehyde + 6-(Hydroxymethyl)-7,8-dihydropterin (R03504, EC 4.1.2.25). Catalysed by 7,8-dihydroneopterin aldolase/epimerase/oxygenase: folB (ACF2G4_11630).
(8) 6-(Hydroxymethyl)-7,8-dihydropterin <=> 6-Hydroxymethyl-7,8-dihydropterin diphosphate. ATP + 6-(Hydroxymethyl)-7,8-dihydropterin <=> AMP + 6-Hydroxymethyl-7,8-dihydropterin diphosphate (R03503, EC 2.7.6.3). Catalysed by 2-amino-4-hydroxy-6-hydroxymethyldihydropteridine diphosphokinase: folK (ACF2G4_18025).
(9) From the product of step 7: 6-(Hydroxymethyl)-7,8-dihydropterin <=> Dihydropteroate. 6-(Hydroxymethyl)-7,8-dihydropterin + 4-Aminobenzoate <=> Dihydropteroate + H2O (R03066, EC 2.5.1.15). Catalysed by dihydropteroate synthase: folP (ACF2G4_16630).
(10) From the product of step 8: 6-Hydroxymethyl-7,8-dihydropterin diphosphate <=> Dihydropteroate. 6-Hydroxymethyl-7,8-dihydropterin diphosphate + 4-Aminobenzoate <=> Diphosphate + Dihydropteroate (R03067, EC 2.5.1.15). Catalysed by dihydropteroate synthase: folP.
(11) Dihydropteroate <=> Dihydrofolate. ATP + Dihydropteroate + L-Glutamate <=> ADP + Orthophosphate + Dihydrofolate (R02237, EC 6.3.2.12, 6.3.2.17). Catalysed by dihydrofolate synthase / folylpolyglutamate synthase: folC (ACF2G4_08650).
(12) Dihydrofolate <=> Tetrahydrofolate. Tetrahydrofolate + NAD+ <=> Dihydrofolate + NADH + H+ (R00936, EC 1.5.1.3). Catalysed by dihydrofolate reductase: folA (ACF2G4_17545). Alternatively: Tetrahydrofolate + NADP+ <=> Dihydrofolate + NADPH + H+ (R00939, EC 1.5.1.3). Catalysed by dihydrofolate reductase: folA.

## Reaction sequence 4
(1) Pyruvate <=> (S)-2-Acetolactate. (S)-2-Acetolactate + CO2 <=> 2 Pyruvate (R00226, EC 2.2.1.6). Catalysed by acetolactate synthase I/II/III large subunit: ilvG (ACF2G4_13690), ilvI (ACF2G4_17655); acetolactate synthase I/III small subunit: ilvN (ACF2G4_17660); acetolactate synthase II small subunit: ilvM (ACF2G4_13685).
(2) (S)-2-Acetolactate <=> 3-Hydroxy-3-methyl-2-oxobutanoic acid (R05071, EC 1.1.1.86). Catalysed by ketol-acid reductoisomerase: ilvC (ACF2G4_13660).
(3) 3-Hydroxy-3-methyl-2-oxobutanoic acid => (R)-2,3-Dihydroxy-3-methylbutanoate. (R)-2,3-Dihydroxy-3-methylbutanoate + NADP+ <=> 3-Hydroxy-3-methyl-2-oxobutanoic acid + NADPH + H+ (R04440, EC 1.1.1.86). Catalysed by ketol-acid reductoisomerase: ilvC.
* Alternative to steps 2-3: (S)-2-Acetolactate => (R)-2,3-Dihydroxy-3-methylbutanoate. (R)-2,3-Dihydroxy-3-methylbutanoate + NADP+ <=> (S)-2-Acetolactate + NADPH + H+ (R04439, EC 1.1.1.86). Catalysed by ketol-acid reductoisomerase: ilvC.
(4) (R)-2,3-Dihydroxy-3-methylbutanoate <=> 3-Methyl-2-oxobutanoic acid. (R)-2,3-Dihydroxy-3-methylbutanoate <=> 3-Methyl-2-oxobutanoic acid + H2O (R04441, EC 4.2.1.9). Catalysed by dihydroxy-acid dehydratase: ilvD (ACF2G4_13675).
(5) 3-Methyl-2-oxobutanoic acid <=> L-Valine. L-Valine + 2-Oxoglutarate <=> 3-Methyl-2-oxobutanoic acid + L-Glutamate (R01214, EC 2.6.1.42). Catalysed by branched-chain amino acid aminotransferase: ACF2G4_13680.
(6) New starting compound: 2-Oxobutanoate <=> (S)-2-Aceto-2-hydroxybutanoate. Pyruvate + 2-Oxobutanoate <=> (S)-2-Aceto-2-hydroxybutanoate + CO2 (R08648, EC 2.2.1.6). Catalysed by acetolactate synthase I/II/III large subunit: ilvG, ilvI; acetolactate synthase I/III small subunit: ilvN; acetolactate synthase II small subunit: ilvM.
(7) (S)-2-Aceto-2-hydroxybutanoate <=> (R)-3-Hydroxy-3-methyl-2-oxopentanoate (R05069, EC 1.1.1.86). Catalysed by ketol-acid reductoisomerase: ilvC.
(8) (R)-3-Hydroxy-3-methyl-2-oxopentanoate => (R)-2,3-Dihydroxy-3-methylpentanoate. (R)-2,3-Dihydroxy-3-methylpentanoate + NADP+ <=> (R)-3-Hydroxy-3-methyl-2-oxopentanoate + NADPH + H+ (R05068, EC 1.1.1.86). Catalysed by ketol-acid reductoisomerase: ilvC.
(9) (R)-2,3-Dihydroxy-3-methylpentanoate <=> (S)-3-Methyl-2-oxopentanoic acid. (R)-2,3-Dihydroxy-3-methylpentanoate <=> (S)-3-Methyl-2-oxopentanoic acid + H2O (R05070, EC 4.2.1.9). Catalysed by dihydroxy-acid dehydratase: ilvD.
(10) (S)-3-Methyl-2-oxopentanoic acid <=> L-Isoleucine. L-Isoleucine + 2-Oxoglutarate <=> (S)-3-Methyl-2-oxopentanoic acid + L-Glutamate (R02199, EC 2.6.1.42). Catalysed by branched-chain amino acid aminotransferase: ACF2G4_13680.

## Reaction sequence 5
(1) 5-Phospho-alpha-D-ribose 1-diphosphate + L-Glutamine <=> 5-Phosphoribosylamine. 5-Phosphoribosylamine + Diphosphate + L-Glutamate <=> L-Glutamine + 5-Phospho-alpha-D-ribose 1-diphosphate + H2O (R01072, EC 2.4.2.14). Catalysed by amidophosphoribosyltransferase: purF (ACF2G4_08635).
(2) 5-Phosphoribosylamine <=> 5'-Phosphoribosylglycinamide. ATP + 5-Phosphoribosylamine + Glycine <=> ADP + Orthophosphate + 5'-Phosphoribosylglycinamide (R04144, EC 6.3.4.13). Catalysed by phosphoribosylamine---glycine ligase: purD (ACF2G4_15680).
(3) 5'-Phosphoribosylglycinamide <=> 5'-Phosphoribosyl-N-formylglycinamide. 10-Formyltetrahydrofolate + 5'-Phosphoribosylglycinamide <=> Tetrahydrofolate + 5'-Phosphoribosyl-N-formylglycinamide (R04325, EC 2.1.2.2). Catalysed by phosphoribosylglycinamide formyltransferase 1: purN (ACF2G4_09525).
(4) 5'-Phosphoribosyl-N-formylglycinamide <=> 2-(Formamido)-N1-(5'-phosphoribosyl)acetamidine. ATP + 5'-Phosphoribosyl-N-formylglycinamide + L-Glutamine + H2O <=> ADP + Orthophosphate + 2-(Formamido)-N1-(5'-phosphoribosyl)acetamidine + L-Glutamate (R04463, EC 6.3.5.3). Catalysed by phosphoribosylformylglycinamidine synthase: purL (ACF2G4_09760).
(5) 2-(Formamido)-N1-(5'-phosphoribosyl)acetamidine <=> Aminoimidazole ribotide. ATP + 2-(Formamido)-N1-(5'-phosphoribosyl)acetamidine <=> ADP + Orthophosphate + Aminoimidazole ribotide (R04208, EC 6.3.3.1). Catalysed by phosphoribosylformylglycinamidine cyclo-ligase: purM (ACF2G4_09520).
(6) Aminoimidazole ribotide <=> 5-Carboxyamino-1-(5-phospho-D-ribosyl)imidazole. ATP + Aminoimidazole ribotide + HCO3- <=> ADP + Orthophosphate + 5-Carboxyamino-1-(5-phospho-D-ribosyl)imidazole (R07404, EC 6.3.4.18). Catalysed by 5-(carboxyamino)imidazole ribonucleotide synthase: purK (ACF2G4_00905).
(7) 5-Carboxyamino-1-(5-phospho-D-ribosyl)imidazole <=> 1-(5-Phospho-D-ribosyl)-5-amino-4-imidazolecarboxylate (R07405, EC 5.4.99.18). Catalysed by 5-(carboxyamino)imidazole ribonucleotide mutase: purE (ACF2G4_00910).
(8) 1-(5-Phospho-D-ribosyl)-5-amino-4-imidazolecarboxylate <=> 1-(5'-Phosphoribosyl)-5-amino-4-(N-succinocarboxamide)-imidazole. ATP + 1-(5-Phospho-D-ribosyl)-5-amino-4-imidazolecarboxylate + L-Aspartate <=> ADP + Orthophosphate + 1-(5'-Phosphoribosyl)-5-amino-4-(N-succinocarboxamide)-imidazole (R04591, EC 6.3.2.6). Catalysed by phosphoribosylaminoimidazole-succinocarboxamide synthase: purC (ACF2G4_09450).
(9) 1-(5'-Phosphoribosyl)-5-amino-4-(N-succinocarboxamide)-imidazole <=> 1-(5'-Phosphoribosyl)-5-amino-4-imidazolecarboxamide. 1-(5'-Phosphoribosyl)-5-amino-4-(N-succinocarboxamide)-imidazole <=> Fumarate + 1-(5'-Phosphoribosyl)-5-amino-4-imidazolecarboxamide (R04559, EC 4.3.2.2). Catalysed by adenylosuccinate lyase: purB (ACF2G4_03495).
(10) 1-(5'-Phosphoribosyl)-5-amino-4-imidazolecarboxamide <=> 1-(5'-Phosphoribosyl)-5-formamido-4-imidazolecarboxamide. 10-Formyltetrahydrofolate + 1-(5'-Phosphoribosyl)-5-amino-4-imidazolecarboxamide <=> Tetrahydrofolate + 1-(5'-Phosphoribosyl)-5-formamido-4-imidazolecarboxamide (R04560, EC 2.1.2.3). Catalysed by phosphoribosylaminoimidazolecarboxamide formyltransferase / IMP cyclohydrolase: purH (ACF2G4_15685).
(11) 1-(5'-Phosphoribosyl)-5-formamido-4-imidazolecarboxamide <=> IMP. IMP + H2O <=> 1-(5'-Phosphoribosyl)-5-formamido-4-imidazolecarboxamide (R01127, EC 3.5.4.10). Catalysed by phosphoribosylaminoimidazolecarboxamide formyltransferase / IMP cyclohydrolase: purH.

## Reaction sequence 6
(1) L-Glutamate <=> L-Glutamyl-tRNA(Glu). tRNA(Glu) + L-Glutamate + ATP <=> L-Glutamyl-tRNA(Glu) + Diphosphate + AMP (R05578, EC 6.1.1.17). Catalysed by glutamyl-tRNA synthetase: gltX (ACF2G4_09155).
(2) L-Glutamyl-tRNA(Glu) <=> (S)-4-Amino-5-oxopentanoate. L-Glutamyl-tRNA(Glu) + NADPH + H+ <=> (S)-4-Amino-5-oxopentanoate + tRNA(Glu) + NADP+ (R04109, EC 1.2.1.70). Catalysed by glutamyl-tRNA reductase: hemA (ACF2G4_03860).
(3) (S)-4-Amino-5-oxopentanoate <=> 5-Aminolevulinate. 5-Aminolevulinate <=> (S)-4-Amino-5-oxopentanoate (R02272, EC 5.4.3.8). Catalysed by glutamate-1-semialdehyde 2,1-aminomutase: hemL (ACF2G4_18085).
(4) 5-Aminolevulinate <=> Porphobilinogen. 2 5-Aminolevulinate <=> Porphobilinogen + 2 H2O (R00036, EC 4.2.1.24). Catalysed by porphobilinogen synthase: hemB (ACF2G4_13250).
(5) Porphobilinogen <=> Hydroxymethylbilane. 4 Porphobilinogen + H2O <=> Hydroxymethylbilane + 4 Ammonia (R00084, EC 2.5.1.61). Catalysed by hydroxymethylbilane synthase: hemC (ACF2G4_15300).
(6) Hydroxymethylbilane <=> Uroporphyrinogen III. Hydroxymethylbilane <=> Uroporphyrinogen III + H2O (R03165, EC 4.2.1.75). Catalysed by uroporphyrinogen-III synthase: hemD (ACF2G4_15295).
(7) Uroporphyrinogen III <=> Coproporphyrinogen III. Uroporphyrinogen III <=> Coproporphyrinogen III + 4 CO2 (R03197, EC 4.1.1.37). Catalysed by uroporphyrinogen decarboxylase: hemE (ACF2G4_15655).
(8) Coproporphyrinogen III <=> Protoporphyrinogen IX. Coproporphyrinogen III + Oxygen <=> Protoporphyrinogen IX + 2 CO2 + 2 H2O (R03220, EC 1.3.3.3). Catalysed by coproporphyrinogen III oxidase: hemF (ACF2G4_09290). Alternatively: Coproporphyrinogen III + 2 S-Adenosyl-L-methionine <=> Protoporphyrinogen IX + 2 CO2 + 2 L-Methionine + 2 5'-Deoxyadenosine (R06895, EC 1.3.98.3). Catalysed by oxygen-independent coproporphyrinogen III oxidase: hemN (ACF2G4_14250).
(9) Protoporphyrinogen IX <=> Protoporphyrin. Protoporphyrinogen IX + 3 Quinone <=> Protoporphyrin + 3 Hydroquinone (R09489, EC 1.3.5.3). Catalysed by menaquinone-dependent protoporphyrinogen oxidase: hemG (ACF2G4_15520).
(10) Protoporphyrin <=> Heme. Protoporphyrin + Fe2+ <=> Heme + 2 H+ (R00310, EC 4.98.1.1). Catalysed by protoporphyrin/coproporphyrin ferrochelatase: hemH (ACF2G4_00815).

## Reaction sequence 7
(1) 5-Phospho-alpha-D-ribose 1-diphosphate <=> 1-(5-Phospho-D-ribosyl)-ATP. 1-(5-Phospho-D-ribosyl)-ATP + Diphosphate <=> ATP + 5-Phospho-alpha-D-ribose 1-diphosphate (R01071, EC 2.4.2.17). Catalysed by ATP phosphoribosyltransferase: hisG (ACF2G4_07715).
(2) 1-(5-Phospho-D-ribosyl)-ATP <=> Phosphoribosyl-AMP. 1-(5-Phospho-D-ribosyl)-ATP + H2O <=> Phosphoribosyl-AMP + Diphosphate (R04035, EC 3.6.1.31). Catalysed by phosphoribosyl-AMP cyclohydrolase / phosphoribosyl-ATP pyrophosphohydrolase: hisIE (ACF2G4_07750).
(3) Phosphoribosyl-AMP <=> 5-(5-Phospho-D-ribosylaminoformimino)-1-(5-phosphoribosyl)-imidazole-4-carboxamide. Phosphoribosyl-AMP + H2O <=> 5-(5-Phospho-D-ribosylaminoformimino)-1-(5-phosphoribosyl)-imidazole-4-carboxamide (R04037, EC 3.5.4.19). Catalysed by phosphoribosyl-AMP cyclohydrolase / phosphoribosyl-ATP pyrophosphohydrolase: hisIE.

Name of this pathway: Metabolic pathways - Pantoea phytostimulans
KEGG pathway pphi01100
Class: Pathway map
